E. coli iJR904 (bioasp/meneco-pp): genome-scale metabolic model of an organism or community that the file does not name
File 1265.sbml in the GitHub repository bioasp/meneco-pp.

The model has 1802 reactions, 2129 metabolites and 0 genes. Metabolites by compartment: cytosol 1039, periplasm 442, extraorganism 324, boundary 324.
The model file names no subsystems; reactions are grouped by the subsystem or pathway that their identifiers have in BiGG, VMH, KEGG or MetaCyc, so a group may be only a fragment of its pathway.

Subsystems (reactions, genes):
- Transport, Inner Membrane: 212, 0
- Transport, Outer Membrane Porin: 194, 0
- Glycerophospholipid metabolism: 187, 0
- Cofactor and Prosthetic Group Biosynthesis: 156, 0
- Alternate Carbon Metabolism: 136, 0
- Exchange and demand reactions: 120, 0
- Exchange/demand reaction: 113, 0
- Nucleotide Salvage Pathway: 99, 0
- Cell Envelope Biosynthesis: 89, 0
- Inorganic Ion Transport and Metabolism: 76, 0
- Lipopolysaccharide Biosynthesis / Recycling: 45, 0
- Transport, Outer Membrane: 35, 0
- Oxidative Phosphorylation: 35, 0
- Murein Recycling: 29, 0
- Arginine and proline metabolism: 27, 0
- Membrane Lipid Metabolism: 27, 0
- Glycolysis / Gluconeogenesis: 16, 0
- Tyrosine, Tryptophan, and Phenylalanine Metabolism: 15, 0
- Purine and Pyrimidine Biosynthesis: 14, 0
- Valine, leucine, and isoleucine metabolism: 13, 0
- Threonine and Lysine Metabolism: 13, 0
- tRNA charging: 13, 0
- Methionine Metabolism: 11, 0
- Murein Biosynthesis: 10, 0
- Glycine and Serine Metabolism: 9, 0
- Pentose phosphate pathway: 9, 0
- Citric Acid Cycle: 8, 0
- Pyruvate metabolism: 7, 0
- Folate Metabolism: 7, 0
- Anaplerotic Reactions: 7, 0
- Methylglyoxal Metabolism: 6, 0
- Alanine and Aspartate Metabolism: 6, 0
- Transport, periplasmatic: 6, 0
- Cysteine Metabolism: 6, 0
- Histidine metabolism: 6, 0
- Reactions with no subsystem: 6, 0
- Nitrogen metabolism: 6, 0
- Transport: 4, 0
- Glutamate metabolism: 3, 0
- Glyoxylate Metabolism: 3, 0
- Alternate Carbon: 2, 0
- ROS Detoxification: 2, 0
- Respiration: 2, 0
- Biomass and maintenance functions: 1, 0
- Glycine, serine and threonine metabolism: 1, 0
- Alternate Carbon and Nitrogen source, Amines and Polyamines Metabolism: 1, 0
- Other Amino Acid Metabolism: 1, 0
- Sulfite metabolism: 1, 0
- Butanoate metabolism: 1, 0
- Ubiquinone and other terpenoid-quinone biosynthesis: 1, 0
- Selenoamino acid metabolism: 1, 0
- Sulfur metabolism: 1, 0
- Cofactor and Prosthetic Group Metabolism: 1, 0
- Glycine, serine, alanine, and threonine metabolism: 1, 0
- Nucleotides and nucleic acids: 1, 0